A KEGG organism pathway
Organism: Anopheles merus (Eukaryotes > Animals > Insects > Diptera)
Genes are placed on KEGG's reference pathway by orthology. The organism may not use every step.
Only part of this genome's gene assignments is listed here.

Reaction sequence 1:
(1) Acetyl-[acyl-carrier protein] + Malonyl-[acyl-carrier protein] => Acetoacetyl-[acp]. Acetyl-[acyl-carrier protein] + Malonyl-[acyl-carrier protein] <=> Acetoacetyl-[acp] + CO2 + Acyl-carrier protein (R04355, EC 2.3.1.179, 2.3.1.85). Catalysed by fatty acid synthase, animal type: FASN1 (121597373); 3-oxoacyl-[acyl-carrier-protein] synthase II: 121588181.
(2) Acetoacetyl-[acp] => (3R)-3-Hydroxybutanoyl-[acyl-carrier protein]. (3R)-3-Hydroxybutanoyl-[acyl-carrier protein] + NADP+ <=> Acetoacetyl-[acp] + NADPH + H+ (R04533, EC 2.3.1.85). Catalysed by fatty acid synthase, animal type: FASN1.
(3) (3R)-3-Hydroxybutanoyl-[acyl-carrier protein] => But-2-enoyl-[acyl-carrier protein]. (3R)-3-Hydroxybutanoyl-[acyl-carrier protein] <=> But-2-enoyl-[acyl-carrier protein] + H2O (R04428, EC 2.3.1.85). Catalysed by fatty acid synthase, animal type: FASN1.
(4) But-2-enoyl-[acyl-carrier protein] => Butyryl-[acp]. Butyryl-[acp] + NADP+ <=> But-2-enoyl-[acyl-carrier protein] + NADPH + H+ (R04430, EC 2.3.1.85, 1.3.1.-). Catalysed by fatty acid synthase, animal type: FASN1; mitochondrial enoyl-[acyl-carrier protein] reductase / trans-2-enoyl-CoA reductase: 121600336.
(5) Butyryl-[acp] + Malonyl-[acyl-carrier protein] => 3-Oxohexanoyl-[acp]. Butyryl-[acp] + Malonyl-[acyl-carrier protein] <=> 3-Oxohexanoyl-[acp] + CO2 + Acyl-carrier protein (R04952, EC 2.3.1.179, 2.3.1.85). Catalysed by fatty acid synthase, animal type: FASN1; 3-oxoacyl-[acyl-carrier-protein] synthase II: 121588181.
(6) 3-Oxohexanoyl-[acp] => (3R)-3-Hydroxyhexanoyl-[acyl-carrier protein]. (3R)-3-Hydroxyhexanoyl-[acyl-carrier protein] + NADP+ <=> 3-Oxohexanoyl-[acp] + NADPH + H+ (R04953, EC 2.3.1.85). Catalysed by fatty acid synthase, animal type: FASN1.
(7) (3R)-3-Hydroxyhexanoyl-[acyl-carrier protein] => trans-Hex-2-enoyl-[acp]. (3R)-3-Hydroxyhexanoyl-[acyl-carrier protein] <=> trans-Hex-2-enoyl-[acp] + H2O (R04954, EC 2.3.1.85). Catalysed by fatty acid synthase, animal type: FASN1.
(8) trans-Hex-2-enoyl-[acp] => Hexanoyl-[acp]. Hexanoyl-[acp] + NADP+ <=> trans-Hex-2-enoyl-[acp] + NADPH + H+ (R04956, EC 2.3.1.85, 1.3.1.-). Catalysed by fatty acid synthase, animal type: FASN1; mitochondrial enoyl-[acyl-carrier protein] reductase / trans-2-enoyl-CoA reductase: 121600336.
(9) Hexanoyl-[acp] + Malonyl-[acyl-carrier protein] => 3-Oxooctanoyl-[acp]. Hexanoyl-[acp] + Malonyl-[acyl-carrier protein] <=> 3-Oxooctanoyl-[acp] + CO2 + Acyl-carrier protein (R04957, EC 2.3.1.179, 2.3.1.85). Catalysed by fatty acid synthase, animal type: FASN1; 3-oxoacyl-[acyl-carrier-protein] synthase II: 121588181.
(10) 3-Oxooctanoyl-[acp] => (3R)-3-Hydroxyoctanoyl-[acyl-carrier protein]. (3R)-3-Hydroxyoctanoyl-[acyl-carrier protein] + NADP+ <=> 3-Oxooctanoyl-[acp] + NADPH + H+ (R04536, EC 2.3.1.85). Catalysed by fatty acid synthase, animal type: FASN1.
(11) (3R)-3-Hydroxyoctanoyl-[acyl-carrier protein] => trans-Oct-2-enoyl-[acp]. (3R)-3-Hydroxyoctanoyl-[acyl-carrier protein] <=> trans-Oct-2-enoyl-[acp] + H2O (R04537, EC 2.3.1.85). Catalysed by fatty acid synthase, animal type: FASN1.
(12) trans-Oct-2-enoyl-[acp] => Octanoyl-[acp]. Octanoyl-[acp] + NADP+ <=> trans-Oct-2-enoyl-[acp] + NADPH + H+ (R04959, EC 2.3.1.85, 1.3.1.-). Catalysed by fatty acid synthase, animal type: FASN1; mitochondrial enoyl-[acyl-carrier protein] reductase / trans-2-enoyl-CoA reductase: 121600336.
(13) Octanoyl-[acp] + Malonyl-[acyl-carrier protein] => 3-Oxodecanoyl-[acp]. Octanoyl-[acp] + Malonyl-[acyl-carrier protein] <=> 3-Oxodecanoyl-[acp] + CO2 + Acyl-carrier protein (R04960, EC 2.3.1.179, 2.3.1.85). Catalysed by fatty acid synthase, animal type: FASN1; 3-oxoacyl-[acyl-carrier-protein] synthase II: 121588181.
(14) 3-Oxodecanoyl-[acp] => (3R)-3-Hydroxydecanoyl-[acyl-carrier protein]. (3R)-3-Hydroxydecanoyl-[acyl-carrier protein] + NADP+ <=> 3-Oxodecanoyl-[acp] + NADPH (R04534, EC 2.3.1.85). Catalysed by fatty acid synthase, animal type: FASN1.
(15) (3R)-3-Hydroxydecanoyl-[acyl-carrier protein] => trans-Dec-2-enoyl-[acp]. (3R)-3-Hydroxydecanoyl-[acyl-carrier protein] <=> trans-Dec-2-enoyl-[acp] + H2O (R04535, EC 2.3.1.85). Catalysed by fatty acid synthase, animal type: FASN1.
(16) trans-Dec-2-enoyl-[acp] => Decanoyl-[acp]. Decanoyl-[acp] + NADP+ <=> trans-Dec-2-enoyl-[acp] + NADPH + H+ (R04962, EC 2.3.1.85, 1.3.1.-). Catalysed by fatty acid synthase, animal type: FASN1; mitochondrial enoyl-[acyl-carrier protein] reductase / trans-2-enoyl-CoA reductase: 121600336.
(17) Decanoyl-[acp] + Malonyl-[acyl-carrier protein] => 3-Oxododecanoyl-[acp]. Decanoyl-[acp] + Malonyl-[acyl-carrier protein] <=> 3-Oxododecanoyl-[acp] + CO2 + Acyl-carrier protein (R04963, EC 2.3.1.179, 2.3.1.85). Catalysed by fatty acid synthase, animal type: FASN1; 3-oxoacyl-[acyl-carrier-protein] synthase II: 121588181.
(18) 3-Oxododecanoyl-[acp] => (3R)-3-Hydroxydodecanoyl-[acyl-carrier protein]. (3R)-3-Hydroxydodecanoyl-[acyl-carrier protein] + NADP+ <=> 3-Oxododecanoyl-[acp] + NADPH + H+ (R04964, EC 2.3.1.85). Catalysed by fatty acid synthase, animal type: FASN1.
(19) (3R)-3-Hydroxydodecanoyl-[acyl-carrier protein] => trans-Dodec-2-enoyl-[acp]. (3R)-3-Hydroxydodecanoyl-[acyl-carrier protein] <=> trans-Dodec-2-enoyl-[acp] + H2O (R04965, EC 2.3.1.85). Catalysed by fatty acid synthase, animal type: FASN1.
(20) trans-Dodec-2-enoyl-[acp] => Dodecanoyl-[acyl-carrier protein]. Dodecanoyl-[acyl-carrier protein] + NADP+ <=> trans-Dodec-2-enoyl-[acp] + NADPH + H+ (R04725, EC 2.3.1.85, 1.3.1.-). Catalysed by fatty acid synthase, animal type: FASN1; mitochondrial enoyl-[acyl-carrier protein] reductase / trans-2-enoyl-CoA reductase: 121600336.
(21) Dodecanoyl-[acyl-carrier protein] + Malonyl-[acyl-carrier protein] => 3-Oxotetradecanoyl-[acp]. Dodecanoyl-[acyl-carrier protein] + Malonyl-[acyl-carrier protein] <=> 3-Oxotetradecanoyl-[acp] + CO2 + Acyl-carrier protein (R04726, EC 2.3.1.179, 2.3.1.85). Catalysed by fatty acid synthase, animal type: FASN1; 3-oxoacyl-[acyl-carrier-protein] synthase II: 121588181.
(22) 3-Oxotetradecanoyl-[acp] => (3R)-3-Hydroxytetradecanoyl-[acyl-carrier protein]. (3R)-3-Hydroxytetradecanoyl-[acyl-carrier protein] + NADP+ <=> 3-Oxotetradecanoyl-[acp] + NADPH + H+ (R04566, EC 2.3.1.85). Catalysed by fatty acid synthase, animal type: FASN1.
(23) (3R)-3-Hydroxytetradecanoyl-[acyl-carrier protein] => trans-Tetradec-2-enoyl-[acp]. (3R)-3-Hydroxytetradecanoyl-[acyl-carrier protein] <=> trans-Tetradec-2-enoyl-[acp] + H2O (R04568, EC 2.3.1.85). Catalysed by fatty acid synthase, animal type: FASN1.
(24) trans-Tetradec-2-enoyl-[acp] => Tetradecanoyl-[acp]. Tetradecanoyl-[acp] + NADP+ <=> trans-Tetradec-2-enoyl-[acp] + NADPH + H+ (R04967, EC 2.3.1.85, 1.3.1.-). Catalysed by fatty acid synthase, animal type: FASN1; mitochondrial enoyl-[acyl-carrier protein] reductase / trans-2-enoyl-CoA reductase: 121600336.
(25) Tetradecanoyl-[acp] + Malonyl-[acyl-carrier protein] => 3-Oxohexadecanoyl-[acp]. Tetradecanoyl-[acp] + Malonyl-[acyl-carrier protein] <=> 3-Oxohexadecanoyl-[acp] + CO2 + Acyl-carrier protein (R04968, EC 2.3.1.179, 2.3.1.85). Catalysed by fatty acid synthase, animal type: FASN1; 3-oxoacyl-[acyl-carrier-protein] synthase II: 121588181.
(26) 3-Oxohexadecanoyl-[acp] => (3R)-3-Hydroxypalmitoyl-[acyl-carrier protein]. (3R)-3-Hydroxypalmitoyl-[acyl-carrier protein] + NADP+ <=> 3-Oxohexadecanoyl-[acp] + NADPH + H+ (R04543, EC 2.3.1.85). Catalysed by fatty acid synthase, animal type: FASN1.
(27) (3R)-3-Hydroxypalmitoyl-[acyl-carrier protein] => trans-Hexadec-2-enoyl-[acp]. (3R)-3-Hydroxypalmitoyl-[acyl-carrier protein] <=> trans-Hexadec-2-enoyl-[acp] + H2O (R04544, EC 2.3.1.85). Catalysed by fatty acid synthase, animal type: FASN1.
(28) trans-Hexadec-2-enoyl-[acp] => Hexadecanoyl-[acp]. Hexadecanoyl-[acp] + NADP+ <=> trans-Hexadec-2-enoyl-[acp] + NADPH + H+ (R04970, EC 2.3.1.85, 1.3.1.-). Catalysed by fatty acid synthase, animal type: FASN1; mitochondrial enoyl-[acyl-carrier protein] reductase / trans-2-enoyl-CoA reductase: 121600336.

Reaction sequence 2:
(1) Palmitoyl-CoA => trans-Hexadec-2-enoyl-CoA. Palmitoyl-CoA + FAD <=> trans-Hexadec-2-enoyl-CoA + FADH2 (R01279, EC 1.3.3.6, 1.3.8.7). Catalysed by acyl-CoA oxidase: 121596481, Acox3 (121598044), 121598711, 121599171, 121599815; acyl-CoA dehydrogenase: Mcad (121593628).
(2) trans-Hexadec-2-enoyl-CoA <=> (S)-3-Hydroxyhexadecanoyl-CoA. (S)-3-Hydroxyhexadecanoyl-CoA <=> trans-Hexadec-2-enoyl-CoA + H2O (R04738, EC 4.2.1.17). Catalysed by enoyl-CoA hydratase: Echs1 (121600338); enoyl-CoA hydratase / long-chain 3-hydroxyacyl-CoA dehydrogenase: Mtpalpha (121595539).
(3) (S)-3-Hydroxyhexadecanoyl-CoA <=> 3-Oxopalmitoyl-CoA. (S)-3-Hydroxyhexadecanoyl-CoA + NAD+ <=> 3-Oxopalmitoyl-CoA + NADH + H+ (R04737, EC 1.1.1.211, 1.1.1.35). Catalysed by 3-hydroxyacyl-CoA dehydrogenase: 121600296; enoyl-CoA hydratase / long-chain 3-hydroxyacyl-CoA dehydrogenase: Mtpalpha.
(4) 3-Oxopalmitoyl-CoA <=> Tetradecanoyl-CoA + Acetyl-CoA. Tetradecanoyl-CoA + Acetyl-CoA <=> CoA + 3-Oxopalmitoyl-CoA (R03991, EC 2.3.1.16). Catalysed by acetyl-CoA acyltransferase 2: yip2 (121593733); acetyl-CoA acyltransferase: Mtpbeta (121599753).
(5) Tetradecanoyl-CoA => trans-Tetradec-2-enoyl-CoA. Tetradecanoyl-CoA + FAD <=> trans-Tetradec-2-enoyl-CoA + FADH2 (R03990, EC 1.3.3.6, 1.3.8.7). Catalysed by acyl-CoA oxidase: 121596481, Acox3, 121598711, 121599171, 121599815; acyl-CoA dehydrogenase: Mcad.
(6) trans-Tetradec-2-enoyl-CoA <=> (S)-3-Hydroxytetradecanoyl-CoA. (S)-3-Hydroxytetradecanoyl-CoA <=> trans-Tetradec-2-enoyl-CoA + H2O (R04740, EC 4.2.1.17). Catalysed by enoyl-CoA hydratase: Echs1; enoyl-CoA hydratase / long-chain 3-hydroxyacyl-CoA dehydrogenase: Mtpalpha.
(7) (S)-3-Hydroxytetradecanoyl-CoA <=> 3-Oxotetradecanoyl-CoA. (S)-3-Hydroxytetradecanoyl-CoA + NAD+ <=> 3-Oxotetradecanoyl-CoA + NADH (R04739, EC 1.1.1.211, 1.1.1.35). Catalysed by 3-hydroxyacyl-CoA dehydrogenase: 121600296; enoyl-CoA hydratase / long-chain 3-hydroxyacyl-CoA dehydrogenase: Mtpalpha.
(8) 3-Oxotetradecanoyl-CoA <=> Lauroyl-CoA + Acetyl-CoA. Lauroyl-CoA + Acetyl-CoA <=> CoA + 3-Oxotetradecanoyl-CoA (R03858, EC 2.3.1.16). Catalysed by acetyl-CoA acyltransferase 2: yip2; acetyl-CoA acyltransferase: Mtpbeta.
(9) Lauroyl-CoA => 2-trans-Dodecenoyl-CoA. Lauroyl-CoA + FAD <=> 2-trans-Dodecenoyl-CoA + FADH2 (R03857, EC 1.3.3.6, 1.3.8.7). Catalysed by acyl-CoA oxidase: 121596481, Acox3, 121598711, 121599171, 121599815; acyl-CoA dehydrogenase: Mcad.
(10) 2-trans-Dodecenoyl-CoA <=> (S)-3-Hydroxydodecanoyl-CoA. (S)-3-Hydroxydodecanoyl-CoA <=> 2-trans-Dodecenoyl-CoA + H2O (R04170, EC 4.2.1.17). Catalysed by enoyl-CoA hydratase: Echs1; enoyl-CoA hydratase / long-chain 3-hydroxyacyl-CoA dehydrogenase: Mtpalpha.
(11) (S)-3-Hydroxydodecanoyl-CoA <=> 3-Oxododecanoyl-CoA. (S)-3-Hydroxydodecanoyl-CoA + NAD+ <=> 3-Oxododecanoyl-CoA + NADH + H+ (R04741, EC 1.1.1.211, 1.1.1.35). Catalysed by 3-hydroxyacyl-CoA dehydrogenase: 121600296; enoyl-CoA hydratase / long-chain 3-hydroxyacyl-CoA dehydrogenase: Mtpalpha.
(12) 3-Oxododecanoyl-CoA <=> Decanoyl-CoA + Acetyl-CoA. Decanoyl-CoA + Acetyl-CoA <=> CoA + 3-Oxododecanoyl-CoA (R04742, EC 2.3.1.16). Catalysed by acetyl-CoA acyltransferase 2: yip2; acetyl-CoA acyltransferase: Mtpbeta.
(13) Decanoyl-CoA => trans-Dec-2-enoyl-CoA. Decanoyl-CoA + FAD <=> trans-Dec-2-enoyl-CoA + FADH2 (R04754, EC 1.3.3.6, 1.3.8.7). Catalysed by acyl-CoA oxidase: 121596481, Acox3, 121598711, 121599171, 121599815; acyl-CoA dehydrogenase: Mcad.
(14) trans-Dec-2-enoyl-CoA <=> (S)-Hydroxydecanoyl-CoA. (S)-Hydroxydecanoyl-CoA <=> trans-Dec-2-enoyl-CoA + H2O (R04744, EC 4.2.1.17). Catalysed by enoyl-CoA hydratase: Echs1; enoyl-CoA hydratase / long-chain 3-hydroxyacyl-CoA dehydrogenase: Mtpalpha.
(15) (S)-Hydroxydecanoyl-CoA <=> 3-Oxodecanoyl-CoA. (S)-Hydroxydecanoyl-CoA + NAD+ <=> 3-Oxodecanoyl-CoA + NADH + H+ (R04743, EC 1.1.1.211, 1.1.1.35). Catalysed by 3-hydroxyacyl-CoA dehydrogenase: 121600296; enoyl-CoA hydratase / long-chain 3-hydroxyacyl-CoA dehydrogenase: Mtpalpha.
(16) 3-Oxodecanoyl-CoA <=> Octanoyl-CoA + Acetyl-CoA. Octanoyl-CoA + Acetyl-CoA <=> CoA + 3-Oxodecanoyl-CoA (R03778, EC 2.3.1.16). Catalysed by acetyl-CoA acyltransferase 2: yip2; acetyl-CoA acyltransferase: Mtpbeta.
(17) Octanoyl-CoA => trans-Oct-2-enoyl-CoA. Octanoyl-CoA + FAD <=> trans-Oct-2-enoyl-CoA + FADH2 (R03777, EC 1.3.3.6, 1.3.8.7). Catalysed by acyl-CoA oxidase: 121596481, Acox3, 121598711, 121599171, 121599815; acyl-CoA dehydrogenase: Mcad.
(18) trans-Oct-2-enoyl-CoA <=> (S)-3-Hydroxyoctanoyl-CoA. (S)-3-Hydroxyoctanoyl-CoA <=> trans-Oct-2-enoyl-CoA + H2O (R04746, EC 4.2.1.17). Catalysed by enoyl-CoA hydratase: Echs1; enoyl-CoA hydratase / long-chain 3-hydroxyacyl-CoA dehydrogenase: Mtpalpha.
(19) (S)-3-Hydroxyoctanoyl-CoA <=> 3-Oxooctanoyl-CoA. (S)-3-Hydroxyoctanoyl-CoA + NAD+ <=> 3-Oxooctanoyl-CoA + NADH + H+ (R04745, EC 1.1.1.211, 1.1.1.35). Catalysed by 3-hydroxyacyl-CoA dehydrogenase: 121600296; enoyl-CoA hydratase / long-chain 3-hydroxyacyl-CoA dehydrogenase: Mtpalpha.
(20) 3-Oxooctanoyl-CoA <=> Hexanoyl-CoA + Acetyl-CoA. Hexanoyl-CoA + Acetyl-CoA <=> CoA + 3-Oxooctanoyl-CoA (R04747, EC 2.3.1.16). Catalysed by acetyl-CoA acyltransferase 2: yip2; acetyl-CoA acyltransferase: Mtpbeta.
(21) Hexanoyl-CoA => trans-Hex-2-enoyl-CoA. Hexanoyl-CoA + FAD <=> trans-Hex-2-enoyl-CoA + FADH2 (R04751, EC 1.3.3.6, 1.3.8.1, 1.3.8.5, 1.3.8.7). Catalysed by acyl-CoA oxidase: 121596481, Acox3, 121598711, 121599171, 121599815; butyryl-CoA dehydrogenase: Arc42 (121591121), 121596605; acyl-CoA dehydrogenase: Mcad; short-chain 2-methylacyl-CoA dehydrogenase: 121596397.
(22) trans-Hex-2-enoyl-CoA <=> (S)-Hydroxyhexanoyl-CoA. (S)-Hydroxyhexanoyl-CoA <=> trans-Hex-2-enoyl-CoA + H2O (R04749, EC 4.2.1.17). Catalysed by enoyl-CoA hydratase: Echs1; enoyl-CoA hydratase / long-chain 3-hydroxyacyl-CoA dehydrogenase: Mtpalpha.
(23) (S)-Hydroxyhexanoyl-CoA <=> 3-Oxohexanoyl-CoA. (S)-Hydroxyhexanoyl-CoA + NAD+ <=> 3-Oxohexanoyl-CoA + NADH + H+ (R04748, EC 1.1.1.211, 1.1.1.35). Catalysed by 3-hydroxyacyl-CoA dehydrogenase: 121600296; enoyl-CoA hydratase / long-chain 3-hydroxyacyl-CoA dehydrogenase: Mtpalpha.
(24) 3-Oxohexanoyl-CoA <=> Butanoyl-CoA + Acetyl-CoA. Acetyl-CoA + Butanoyl-CoA <=> CoA + 3-Oxohexanoyl-CoA (R01177, EC 2.3.1.16, 2.3.1.9). Catalysed by acetyl-CoA C-acetyltransferase: Acat2 (121588438); acetyl-CoA acyltransferase 2: yip2; acetyl-CoA acyltransferase: Mtpbeta.
(25) Butanoyl-CoA <=> Crotonoyl-CoA. Butanoyl-CoA + FAD <=> FADH2 + Crotonoyl-CoA (R01175, EC 1.3.3.6, 1.3.8.1, 1.3.8.7). Catalysed by acyl-CoA oxidase: 121596481, Acox3, 121598711, 121599171, 121599815; butyryl-CoA dehydrogenase: Arc42, 121596605; acyl-CoA dehydrogenase: Mcad; short-chain 2-methylacyl-CoA dehydrogenase: 121596397.
(26) Crotonoyl-CoA <=> (S)-3-Hydroxybutanoyl-CoA. (S)-3-Hydroxybutanoyl-CoA <=> Crotonoyl-CoA + H2O (R03026, EC 4.2.1.17). Catalysed by enoyl-CoA hydratase: Echs1; enoyl-CoA hydratase / long-chain 3-hydroxyacyl-CoA dehydrogenase: Mtpalpha.
(27) (S)-3-Hydroxybutanoyl-CoA <=> Acetoacetyl-CoA. (S)-3-Hydroxybutanoyl-CoA + NAD+ <=> Acetoacetyl-CoA + NADH + H+ (R01975, EC 1.1.1.35). Catalysed by 3-hydroxyacyl-CoA dehydrogenase: 121600296.
(28) Acetoacetyl-CoA <=> Acetyl-CoA. 2 Acetyl-CoA <=> CoA + Acetoacetyl-CoA (R00238, EC 2.3.1.16, 2.3.1.9). Catalysed by acetyl-CoA C-acetyltransferase: Acat2; acetyl-CoA acyltransferase 2: yip2; acetyl-CoA acyltransferase: Mtpbeta.

Reaction sequence 3:
(1) Acyl-CoA + Acetyl-CoA => 3-Oxoacyl-CoA. Acyl-CoA + Acetyl-CoA <=> CoA + 3-Oxoacyl-CoA (R00391, EC 2.3.1.16). Catalysed by acetyl-CoA acyltransferase 2: yip2; acetyl-CoA acyltransferase: Mtpbeta.
(2) 3-Oxoacyl-CoA => (3S)-3-Hydroxyacyl-CoA. (3S)-3-Hydroxyacyl-CoA + NAD+ <=> 3-Oxoacyl-CoA + NADH + H+ (R01778, EC 1.1.1.211, 1.1.1.35). Catalysed by 3-hydroxyacyl-CoA dehydrogenase: 121600296; enoyl-CoA hydratase / long-chain 3-hydroxyacyl-CoA dehydrogenase: Mtpalpha.
(3) (3S)-3-Hydroxyacyl-CoA => trans-2,3-Dehydroacyl-CoA. (3S)-3-Hydroxyacyl-CoA <=> trans-2,3-Dehydroacyl-CoA + H2O (R02685, EC 4.2.1.17). Catalysed by enoyl-CoA hydratase: Echs1; enoyl-CoA hydratase / long-chain 3-hydroxyacyl-CoA dehydrogenase: Mtpalpha.
(4) trans-2,3-Dehydroacyl-CoA => Acyl-CoA. Acyl-CoA + NADP+ <=> trans-2,3-Dehydroacyl-CoA + NADPH + H+ (R07162, EC 1.3.1.38). Catalysed by mitochondrial enoyl-[acyl-carrier protein] reductase / trans-2-enoyl-CoA reductase: 121600336.
(5) From the substrate of step 1: Butanoyl-CoA + Acetyl-CoA <=> 3-Oxohexanoyl-CoA. Reaction R01177 (Acat2, yip2, Mtpbeta), as in step 24 of reaction sequence 2.
(6) 3-Oxohexanoyl-CoA <=> (S)-Hydroxyhexanoyl-CoA. Reaction R04748 (121600296, Mtpalpha), as in step 23 of reaction sequence 2.
(7) (S)-Hydroxyhexanoyl-CoA <=> trans-Hex-2-enoyl-CoA. Reaction R04749 (Echs1, Mtpalpha), as in step 22 of reaction sequence 2.
(8) trans-Hex-2-enoyl-CoA => Hexanoyl-CoA. trans-Hex-2-enoyl-CoA + NADPH + H+ <=> Hexanoyl-CoA + NADP+ (R06985, EC 1.3.1.38). Catalysed by mitochondrial enoyl-[acyl-carrier protein] reductase / trans-2-enoyl-CoA reductase: 121600336.
(9) Hexanoyl-CoA + Acetyl-CoA <=> 3-Oxooctanoyl-CoA. Reaction R04747 (yip2, Mtpbeta), as in step 20 of reaction sequence 2.
(10) 3-Oxooctanoyl-CoA <=> (S)-3-Hydroxyoctanoyl-CoA. Reaction R04745 (121600296, Mtpalpha), as in step 19 of reaction sequence 2.
(11) (S)-3-Hydroxyoctanoyl-CoA <=> trans-Oct-2-enoyl-CoA. Reaction R04746 (Echs1, Mtpalpha), as in step 18 of reaction sequence 2.
(12) trans-Oct-2-enoyl-CoA => Octanoyl-CoA. Octanoyl-CoA + NADP+ <=> trans-Oct-2-enoyl-CoA + NADPH + H+ (R03776, EC 1.3.1.38). Catalysed by mitochondrial enoyl-[acyl-carrier protein] reductase / trans-2-enoyl-CoA reductase: 121600336.
(13) Octanoyl-CoA + Acetyl-CoA <=> 3-Oxodecanoyl-CoA. Reaction R03778 (yip2, Mtpbeta), as in step 16 of reaction sequence 2.
(14) 3-Oxodecanoyl-CoA <=> (S)-Hydroxydecanoyl-CoA. Reaction R04743 (121600296, Mtpalpha), as in step 15 of reaction sequence 2.
(15) (S)-Hydroxydecanoyl-CoA <=> trans-Dec-2-enoyl-CoA. Reaction R04744 (Echs1, Mtpalpha), as in step 14 of reaction sequence 2.
(16) trans-Dec-2-enoyl-CoA => Decanoyl-CoA. Decanoyl-CoA + NADP+ <=> trans-Dec-2-enoyl-CoA + NADPH + H+ (R04753, EC 1.3.1.38). Catalysed by mitochondrial enoyl-[acyl-carrier protein] reductase / trans-2-enoyl-CoA reductase: 121600336.
(17) Decanoyl-CoA + Acetyl-CoA <=> 3-Oxododecanoyl-CoA. Reaction R04742 (yip2, Mtpbeta), as in step 12 of reaction sequence 2.
(18) 3-Oxododecanoyl-CoA <=> (S)-3-Hydroxydodecanoyl-CoA. Reaction R04741 (121600296, Mtpalpha), as in step 11 of reaction sequence 2.
(19) (S)-3-Hydroxydodecanoyl-CoA <=> 2-trans-Dodecenoyl-CoA. Reaction R04170 (Echs1, Mtpalpha), as in step 10 of reaction sequence 2.
(20) 2-trans-Dodecenoyl-CoA => Lauroyl-CoA. Lauroyl-CoA + NADP+ <=> 2-trans-Dodecenoyl-CoA + NADPH + H+ (R03856, EC 1.3.1.38). Catalysed by mitochondrial enoyl-[acyl-carrier protein] reductase / trans-2-enoyl-CoA reductase: 121600336.
(21) Lauroyl-CoA + Acetyl-CoA <=> 3-Oxotetradecanoyl-CoA. Reaction R03858 (yip2, Mtpbeta), as in step 8 of reaction sequence 2.
(22) 3-Oxotetradecanoyl-CoA <=> (S)-3-Hydroxytetradecanoyl-CoA. Reaction R04739 (121600296, Mtpalpha), as in step 7 of reaction sequence 2.
(23) (S)-3-Hydroxytetradecanoyl-CoA <=> trans-Tetradec-2-enoyl-CoA. Reaction R04740 (Echs1, Mtpalpha), as in step 6 of reaction sequence 2.
(24) trans-Tetradec-2-enoyl-CoA => Tetradecanoyl-CoA. Tetradecanoyl-CoA + NADP+ <=> trans-Tetradec-2-enoyl-CoA + NADPH + H+ (R03989, EC 1.3.1.38). Catalysed by mitochondrial enoyl-[acyl-carrier protein] reductase / trans-2-enoyl-CoA reductase: 121600336.
(25) Tetradecanoyl-CoA + Acetyl-CoA <=> 3-Oxopalmitoyl-CoA. Reaction R03991 (yip2, Mtpbeta), as in step 4 of reaction sequence 2.
(26) 3-Oxopalmitoyl-CoA <=> (S)-3-Hydroxyhexadecanoyl-CoA. Reaction R04737 (121600296, Mtpalpha), as in step 3 of reaction sequence 2.
(27) (S)-3-Hydroxyhexadecanoyl-CoA <=> trans-Hexadec-2-enoyl-CoA. Reaction R04738 (Echs1, Mtpalpha), as in step 2 of reaction sequence 2.
(28) trans-Hexadec-2-enoyl-CoA => Palmitoyl-CoA. Palmitoyl-CoA + NADP+ <=> trans-Hexadec-2-enoyl-CoA + NADPH + H+ (R01278, EC 1.3.1.38). Catalysed by mitochondrial enoyl-[acyl-carrier protein] reductase / trans-2-enoyl-CoA reductase: 121600336.

Reaction sequence 4:
(1) (6Z,9Z,12Z,15Z,18Z,21Z)-Tetracosahexaenoyl-CoA => (2E,6Z,9Z,12Z,15Z,18Z,21Z)-Tetracosaheptaenoyl-CoA. (6Z,9Z,12Z,15Z,18Z,21Z)-Tetracosahexaenoyl-CoA + Oxygen <=> (2E,6Z,9Z,12Z,15Z,18Z,21Z)-Tetracosaheptaenoyl-CoA + Hydrogen peroxide (R07934, EC 1.3.3.6). Catalysed by acyl-CoA oxidase: 121596481, Acox3, 121598711, 121599171, 121599815.
(2) (2E,6Z,9Z,12Z,15Z,18Z,21Z)-Tetracosaheptaenoyl-CoA => (3R,6Z,9Z,12Z,15Z,18Z,21Z)-3-Hydroxytetracosahexaenoyl-CoA. (3R,6Z,9Z,12Z,15Z,18Z,21Z)-3-Hydroxytetracosahexaenoyl-CoA <=> (2E,6Z,9Z,12Z,15Z,18Z,21Z)-Tetracosaheptaenoyl-CoA + H2O (R07935, EC 4.2.1.119). Catalysed by (3R)-3-hydroxyacyl-CoA dehydrogenase / 3a,7a,12a-trihydroxy-5b-cholest-24-enoyl-CoA hydratase / enoyl-CoA hydratase 2: 121597830.
(3) (3R,6Z,9Z,12Z,15Z,18Z,21Z)-3-Hydroxytetracosahexaenoyl-CoA => (6Z,9Z,12Z,15Z,18Z,21Z)-3-Oxotetracosahexaenoyl-CoA. (3R,6Z,9Z,12Z,15Z,18Z,21Z)-3-Hydroxytetracosahexaenoyl-CoA + NAD+ <=> (6Z,9Z,12Z,15Z,18Z,21Z)-3-Oxotetracosahexaenoyl-CoA + NADH + H+ (R07936, EC 1.1.1.-). Catalysed by (3R)-3-hydroxyacyl-CoA dehydrogenase / 3a,7a,12a-trihydroxy-5b-cholest-24-enoyl-CoA hydratase / enoyl-CoA hydratase 2: 121597830.
(4) (6Z,9Z,12Z,15Z,18Z,21Z)-3-Oxotetracosahexaenoyl-CoA => (4Z,7Z,10Z,13Z,16Z,19Z)-Docosahexaenoyl-CoA. (4Z,7Z,10Z,13Z,16Z,19Z)-Docosahexaenoyl-CoA + Acetyl-CoA <=> CoA + (6Z,9Z,12Z,15Z,18Z,21Z)-3-Oxotetracosahexaenoyl-CoA (R07937, EC 2.3.1.176). Catalysed by sterol carrier protein 2: 121596204.
(5) New starting compound: (6Z,9Z,12Z,15Z,18Z)-Tetracosapentaenoyl-CoA => (2E,6Z,9Z,12Z,15Z,18Z)-Tetracosahexaenoyl-CoA. (6Z,9Z,12Z,15Z,18Z)-Tetracosapentaenoyl-CoA + Oxygen <=> (2E,6Z,9Z,12Z,15Z,18Z)-Tetracosahexaenoyl-CoA + Hydrogen peroxide (R07950, EC 1.3.3.6). Catalysed by acyl-CoA oxidase: 121596481, Acox3, 121598711, 121599171, 121599815.
(6) (2E,6Z,9Z,12Z,15Z,18Z)-Tetracosahexaenoyl-CoA => (3R,6Z,9Z,12Z,15Z,18Z)-3-Hydroxytetracosapentaenoyl-CoA. (3R,6Z,9Z,12Z,15Z,18Z)-3-Hydroxytetracosapentaenoyl-CoA <=> (2E,6Z,9Z,12Z,15Z,18Z)-Tetracosahexaenoyl-CoA + H2O (R07951, EC 4.2.1.119). Catalysed by (3R)-3-hydroxyacyl-CoA dehydrogenase / 3a,7a,12a-trihydroxy-5b-cholest-24-enoyl-CoA hydratase / enoyl-CoA hydratase 2: 121597830.
(7) (3R,6Z,9Z,12Z,15Z,18Z)-3-Hydroxytetracosapentaenoyl-CoA => (6Z,9Z,12Z,15Z,18Z)-3-Oxotetracosapentaenoyl-CoA. (3R,6Z,9Z,12Z,15Z,18Z)-3-Hydroxytetracosapentaenoyl-CoA + NAD+ <=> (6Z,9Z,12Z,15Z,18Z)-3-Oxotetracosapentaenoyl-CoA + NADH + H+ (R07952, EC 1.1.1.-). Catalysed by (3R)-3-hydroxyacyl-CoA dehydrogenase / 3a,7a,12a-trihydroxy-5b-cholest-24-enoyl-CoA hydratase / enoyl-CoA hydratase 2: 121597830.
(8) (6Z,9Z,12Z,15Z,18Z)-3-Oxotetracosapentaenoyl-CoA => (4Z,7Z,10Z,13Z,16Z)-Docosapentaenoyl-CoA. (4Z,7Z,10Z,13Z,16Z)-Docosapentaenoyl-CoA + Acetyl-CoA <=> CoA + (6Z,9Z,12Z,15Z,18Z)-3-Oxotetracosapentaenoyl-CoA (R07953, EC 2.3.1.176). Catalysed by sterol carrier protein 2: 121596204.

Reaction sequence 5 (genes listed for only part of it):
(1) Acetyl-CoA => Malonyl-CoA. Reaction R00742.
(2) Malonyl-CoA => Malonyl-[acyl-carrier protein]. Malonyl-CoA + Acyl-carrier protein <=> CoA + Malonyl-[acyl-carrier protein] (R01626, EC 2.3.1.39, 2.3.1.85). Catalysed by [acyl-carrier-protein] S-malonyltransferase: beg (121594192); fatty acid synthase, animal type: FASN1.
(3) From the substrate of step 1: Acetyl-CoA => Acetyl-[acyl-carrier protein]. Acetyl-CoA + Acyl-carrier protein <=> CoA + Acetyl-[acyl-carrier protein] (R01624, EC 2.3.1.85). Catalysed by fatty acid synthase, animal type: FASN1.
(4) Acetyl-[acyl-carrier protein] + Malonyl-[acyl-carrier protein] => Acetoacetyl-[acp]. Reaction R04355 (FASN1, 121588181), as in step 1 of reaction sequence 1.

Further reactions:
* Hexadecanoic acid => Palmitoyl-CoA. ATP + Hexadecanoic acid + CoA <=> AMP + Palmitoyl-CoA + Diphosphate (R01280, EC 6.2.1.3). Catalysed by long-chain-fatty-acid---CoA ligase: 121598604; long-chain-fatty-acid---CoA ligase: bgm (121595771).
* Hexadecanoyl-[acp] => Hexadecanoic acid. Hexadecanoyl-[acp] + H2O <=> Acyl-carrier protein + Hexadecanoic acid (R01706, EC 2.3.1.85). Catalysed by fatty acid synthase, animal type: FASN1.
* Hexadecanoyl-[acp] => 3-Oxostearoyl-[acp]. Hexadecanoyl-[acp] + Malonyl-[acyl-carrier protein] <=> 3-Oxostearoyl-[acp] + Acyl-carrier protein + CO2 (R07762, EC 2.3.1.179, 2.3.1.199). Catalysed by 3-oxoacyl-[acyl-carrier-protein] synthase II: 121588181; elongation of very long chain fatty acids protein 6: Baldspot (121591990).
* Palmitoyl-CoA => 3-Oxostearoyl-CoA. Malonyl-CoA + Palmitoyl-CoA <=> 3-Oxostearoyl-CoA + CoA + CO2 (R07758, EC 2.3.1.199). Catalysed by elongation of very long chain fatty acids protein 6: Baldspot.
* 3-Oxostearoyl-CoA => 3-Hydroxyoctadecanoyl-CoA. 3-Oxostearoyl-CoA + NADPH + H+ <=> 3-Hydroxyoctadecanoyl-CoA + NADP+ (R07759, EC 1.1.1.330). Catalysed by 17beta-estradiol 17-dehydrogenase / very-long-chain 3-oxoacyl-CoA reductase: spidey (121587687).
* (2E)-Octadecenoyl-CoA => Stearoyl-CoA. (2E)-Octadecenoyl-CoA + NADPH + H+ <=> Stearoyl-CoA + NADP+ (R07761, EC 1.3.1.93). Catalysed by very-long-chain enoyl-CoA reductase: Sc2 (121598369).
* L-Palmitoylcarnitine => Palmitoyl-CoA. Palmitoyl-CoA + L-Carnitine <=> CoA + L-Palmitoylcarnitine (R01923, EC 2.3.1.21). Catalysed by carnitine O-palmitoyltransferase 1, liver isoform: whd (121597711); carnitine O-palmitoyltransferase 2: CPT2 (121598034).
* Malonate => Malonyl-CoA. ATP + Malonate + CoA <=> AMP + Diphosphate + Malonyl-CoA (R12300, EC 6.2.1.76, 6.2.1.-). Catalysed by malonyl-CoA/methylmalonyl-CoA synthetase: Acsf3 (121599426).

Other genes on the map:
* 121594476: elongation of very long chain fatty acids protein 4-like [K10249; EC 2.3.1.199]
* 121600162: elongation of very long chain fatty acids protein 4-like [K10249; EC 2.3.1.199]
* 121595979: estradiol 17-beta-dehydrogenase 8-like [K13370; EC 1.1.1.62, 1.1.1.239]
* 121602781: estradiol 17-beta-dehydrogenase 8-like [K13370; EC 1.1.1.62, 1.1.1.239]
* 121603184: estradiol 17-beta-dehydrogenase 8-like [K13370; EC 1.1.1.62, 1.1.1.239]
* 121603341: estradiol 17-beta-dehydrogenase 8-like [K13370; EC 1.1.1.62, 1.1.1.239]

The pathway described above: Fatty acid metabolism - Anopheles merus
KEGG pathway amer01212
Class: Pathway map

Modules complete in this genome:
* beta-Oxidation, acyl-CoA synthesis (M00086)
* Fatty acid biosynthesis, elongation (M00083)
* Fatty acid elongation in mitochondria (M00085)
* beta-Oxidation (M00087)
* beta-Oxidation, peroxisome, VLCFA (M00861)
